One subsystem of DoH1_transposed_filled_constrained (YahyaFarooqi/AntiGEM), a genome-scale metabolic model of Bacillus subtilis subsp. subtilis str. 168: 17 reactions and 18 genes.
The model file names no subsystems; reactions are grouped by the subsystem or pathway that their identifiers have in BiGG, VMH, KEGG or MetaCyc, so a group may be only a fragment of its pathway.

- 2 D-Alanine + ATP ⇌ ADP + D-Alanyl-D-alanine + H+ + Phosphate in the cytosol. D-alanine-D-alanine ligase (reversible) (EC 6.3.2.4), encoded by ddlA [BSU04560].
- Acetyl-CoA + D-Glucosamine 1-phosphate ⇌ N-Acetyl-D-glucosamine 1-phosphate + CoA + H+ in the cytosol. Glucosamine-1-phosphate N-acetyltransferase (EC 2.3.1.4, 2.3.1.157), encoded by glmU [BSU00500].
- D-Fructose 6-phosphate + L-Glutamine → D-Glucosamine 6-phosphate + L-Glutamate in the cytosol. Glutamine-fructose-6-phosphate transaminase (EC 2.6.1.16), encoded by glmS [BSU01780].
- D-Glutamate ⇌ L-Glutamate in the cytosol. Glutamate racemase (EC 5.1.1.3), encoded by murI [BSU26810] or rcmE [BSU28390].
- H+ + Undecaprenyl-diphospho-N-acetylmuramoyl-(N-acetylglucosamine)-L-ala-D-glu-meso-2,6-diaminopimeloyl-D-ala-D-ala + UDP → UDP-N-acetyl-D-glucosamine + Undecaprenyl-diphospho-N-acetylmuramoyl-L-alanyl-D-glutamyl-meso-2,6-diaminopimeloyl-D-alanyl-D-alanine in the cytosol. UDP-N-acetylglucosamine-N-acetylmuramyl-(pentapeptide)pyrophosphoryl-undecaprenol N-acetylglucosamine transferase (EC 2.4.1.227), encoded by murG [BSU15220].
- Diphosphate + UDP-N-acetyl-D-glucosamine → N-Acetyl-D-glucosamine 1-phosphate + H+ + UTP in the cytosol. UDP-N-acetylglucosamine diphosphorylase (EC 2.7.7.23), encoded by glmU [BSU00500].
- D-Glucose 1-phosphate + H+ + UTP ⇌ Diphosphate + UDPglucose in the cytosol. UTP-glucose-1-phosphate uridylyltransferase (irreversible) (EC 2.7.7.9, 2.7.7.64), encoded by gtaB [BSU35670].
- UDP-N-acetyl-D-glucosamine → UDP-N-acetyl-D-mannosamine in the cytosol. UDP-N-acetylglucosamine 2-epimerase (EC 5.1.3.14), encoded by mnaA [BSU35660]. Closed in the default model.
- Undecaprenyl phosphate + UDP-N-acetylmuramoyl-L-alanyl-D-glutamyl-meso-2,6-diaminopimeloyl-D-alanyl-D-alanine ⇌ Undecaprenyl-diphospho-N-acetylmuramoyl-L-alanyl-D-glutamyl-meso-2,6-diaminopimeloyl-D-alanyl-D-alanine + UMP in the cytosol. Phospho-N-acetylmuramoyl-pentapeptide-transferase (meso-2,6-diaminopimelate) (EC 2.7.8.13), encoded by mraY [BSU15190].
- H+ + Phosphate + Undecaprenyl phosphate → H2O + Undecaprenyl diphosphate in the cytosol. Undecaprenyl-diphosphatase, encoded by uppP [BSU31150].
- ADP + H+ + Phosphate + UDP-N-acetylmuramoyl-L-alanyl-D-glutamyl-meso-2,6-diaminopimeloyl-D-alanyl-D-alanine → D-Alanyl-D-alanine + ATP + UDP-N-acetylmuramoyl-L-alanyl-D-gamma-glutamyl-meso-2,6-diaminopimelate in the cytosol. UDP-N-acetylmuramoyl-L-alanyl-D-glutamyl-meso-2,6-diaminopimeloyl-D-alanyl-D-alanine synthetase (EC 6.3.2.10), encoded by murF [BSU04570].
- ADP + H+ + Phosphate + UDP-N-acetylmuramoyl-L-alanyl-D-gamma-glutamyl-meso-2,6-diaminopimelate → Meso-2,6-Diaminoheptanedioate + ATP + UDP-N-acetylmuramoyl-L-alanyl-D-glutamate in the cytosol. UDP-N-acetylmuramoyl-L-alanyl-D-glutamyl-meso-2,6-diaminopimelate synthetase (EC 6.3.2.13), encoded by murE [BSU15180].
- ADP + H+ + Phosphate + UDP-N-acetylmuramoyl-L-alanyl-D-glutamate → ATP + D-Glutamate + UDP-N-acetylmuramoyl-L-alanine in the cytosol. UDP-N-acetylmuramoyl-L-alanyl-D-glutamate synthetase (EC 6.3.2.9), encoded by murD [BSU15200].
- ADP + H+ + Phosphate + UDP-N-acetylmuramoyl-L-alanine → L-Alanine + ATP + UDP-N-acetylmuramate in the cytosol. UDP-N-acetylmuramoyl-L-alanine synthetase (EC 6.3.2.8), encoded by murC [BSU29790].
- NADP+ + UDP-N-acetylmuramate → H+ + NADPH + UDP-N-acetyl-3-O-(1-carboxyvinyl)-D-glucosamine in the cytosol. UDP-N-acetylenolpyruvoylglucosamine reductase (EC 1.3.1.98), encoded by murB [BSU15230].
- Phosphate + UDP-N-acetyl-3-O-(1-carboxyvinyl)-D-glucosamine → Phosphoenolpyruvate + UDP-N-acetyl-D-glucosamine in the cytosol. UDP-N-acetylglucosamine 1-carboxyvinyltransferase (EC 2.5.1.7), encoded by murAA [BSU36760] or murAB [BSU37100].
- D-Glucosamine 1-phosphate → D-Glucosamine 6-phosphate in the cytosol. Phosphoglucosamine mutase (EC 5.4.2.10), encoded by glmM [BSU01770].

Genes: ddlA, glmU, gtaB, murI, rcmE, glmS, murE, mnaA, murG, murAA, murAB, murD, murC, murB, uppP, murF, mraY, glmM

Subsystem: Cell Envelope Biosynthesis